Lactobacillus casei strain W16 (Tjmoutinho/Lactobacillus): genome-scale metabolic model of Lacticaseibacillus casei
File 1582.85.xml in the GitHub repository Tjmoutinho/Lactobacillus.

The model has 1099 reactions, 1146 metabolites and 607 genes. Metabolites by compartment: cytosol 1041, extracellular 105.
The model file names no subsystems; reactions are grouped by the subsystem or pathway that their identifiers have in BiGG, VMH, KEGG or MetaCyc, so a group may be only a fragment of its pathway.

Subsystems (reactions, genes):
- Reactions with no subsystem: 290, 217
- Transport: 112, 116
- Exchange and demand reactions: 106, 0
- Purine metabolism: 52, 39
- Pyrimidine metabolism: 45, 37
- Glycolysis / Gluconeogenesis: 22, 33
- Glycine, serine and threonine metabolism: 21, 21
- Pentose phosphate pathway: 18, 23
- Galactose metabolism: 17, 23
- Histidine metabolism: 14, 14
- Amino sugar and nucleotide sugar metabolism: 14, 15
- Porphyrin and chlorophyll metabolism: 14, 3
- Valine, leucine and isoleucine degradation: 13, 5
- Alanine, aspartate and glutamate metabolism: 13, 15
- Fatty acid biosynthesis: 12, 5
- Pantothenate and CoA biosynthesis: 11, 8
- Arginine and proline metabolism: 11, 8
- One carbon pool by folate: 11, 7
- Pyruvate metabolism: 11, 22
- Starch and sucrose metabolism: 10, 17
- Glycerophospholipid metabolism: 10, 9
- Nicotinate and nicotinamide metabolism: 10, 9
- Terpenoid backbone biosynthesis: 9, 10
- Ubiquinone and other terpenoid-quinone biosynthesis: 9, 8
- Lysine biosynthesis: 8, 6
- Propanoate metabolism: 8, 11
- Pentose and glucuronate interconversions: 8, 11
- Cysteine and methionine metabolism: 8, 11
- Peptidoglycan biosynthesis: 7, 5
- Streptomycin biosynthesis: 7, 8
- Thiamine metabolism: 7, 8
- Phenylalanine, tyrosine and tryptophan biosynthesis: 7, 9
- Glyoxylate and dicarboxylate metabolism: 7, 8
- Naphthalene degradation: 7, 3
- Primary bile acid biosynthesis: 6, 3
- Vitamin B6 metabolism: 6, 4
- Fatty acid elongation: 6, 1
- Anthocyanin biosynthesis: 6, 1
- Fructose and mannose metabolism: 6, 8
- Glutathione metabolism: 5, 6
- Sphingolipid metabolism: 4, 4
- Methane metabolism: 4, 6
- Atrazine degradation: 4, 2
- Retinol metabolism: 4, 3
- Folate biosynthesis: 4, 2
- Citrate cycle (TCA cycle): 3, 2
- beta-Alanine metabolism: 3, 4
- Glycerolipid metabolism: 3, 6
- Taurine and hypotaurine metabolism: 3, 4
- Inositol phosphate metabolism: 3, 3
- Geraniol degradation: 3, 1
- Riboflavin metabolism: 3, 2
- Carbon fixation in photosynthetic organisms: 3, 3
- Chloroalkane and chloroalkene degradation: 3, 3
- Drug metabolism - cytochrome P450: 3, 2
- Butanoate metabolism: 3, 3
- Tryptophan metabolism: 3, 2
- D-Glutamine and D-glutamate metabolism: 3, 3
- Limonene and pinene degradation: 2, 1
- glycerol-3-phosphate to cytochrome bo oxidase electron transfer: 2, 2
- Ascorbate and aldarate metabolism: 2, 3
- Phenylalanine metabolism: 2, 5
- Fatty Acid Degradation: 2, 3
- Steroid biosynthesis: 2, 1
- Arachidonic acid metabolism: 2, 1
- Ether lipid metabolism: 2, 1
- Polycyclic aromatic hydrocarbon degradation: 2, 1
- Lysine degradation: 2, 1
- D-Alanine metabolism: 2, 2
- Carotenoid biosynthesis: 2, 2
- Glycosphingolipid biosynthesis - ganglio series: 2, 2
- Benzoate degradation: 2, 2
- long-chain fatty acid activation: 2, 1
- Drug metabolism - other enzymes: 2, 2
- C5-Branched dibasic acid metabolism: 2, 3
- Tyrosine metabolism: 2, 4
- glycine betaine biosynthesis IV (from glycine): 2, 0
- superpathway of chorismate metabolism: 2, 0
- S-adenosyl-L-methionine cycle I: 1, 1
- superpathway of purines degradation in plants: 1, 1
- (aminomethyl)phosphonate degradation: 1, 2
- Phosphonate and phosphinate metabolism: 1, 1
- pyruvate fermentation to opines: 1, 1
- fructan biosynthesis: 1, 2
- glycerol degradation I: 1, 3
- citrate lyase activation: 1, 1
- Clavulanic acid biosynthesis: 1, 1
- Synthesis and degradation of ketone bodies: 1, 1
- Lipoic acid metabolism: 1, 1
- succinoglycan biosynthesis: 1, 3
- Selenocompound metabolism: 1, 2
- superoxide radicals degradation: 1, 1
- Flavone and flavonol biosynthesis: 1, 1
- rubber biosynthesis: 1, 1
- Nitrogen metabolism: 1, 1
- sophoraflavanone G biosynthesis: 1, 1
- glycerol degradation V: 1, 3
- heterolactic fermentation: 1, 2
- ATP biosynthesis: 1, 5
- Lipopolysaccharide biosynthesis: 1, 1
- superpathway of methylglyoxal degradation: 1, 3
- dibenzothiophene desulfurization: 1, 2
- lactose degradation II: 1, 1
- Cyanoamino acid metabolism: 1, 1
- ophiobolin F biosynthesis: 1, 3
- Metabolism of xenobiotics by cytochrome P450: 1, 2
- L-lysine biosynthesis V: 1, 1
- superpathway of cytosolic glycolysis (plants), pyruvate dehydrogenase and TCA cycle: 1, 1
- sedoheptulose bisphosphate bypass: 1, 2
- pentose phosphate pathway (oxidative branch) I: 1, 1
- 2'-deoxymugineic acid phytosiderophore biosynthesis: 1, 1
- superpathway of pentose and pentitol degradation: 1, 1
- enterobacterial common antigen biosynthesis: 1, 0
- poly(ribitol phosphate) wall teichoic acid biosynthesis I (B. subtilis): 1, 0

Biomass reaction GramPositiveBiomass auto biomass: 41.2914 ATP + 0.00793966 NAD + 0.00793966 NADP + 0.00793966 CoA + 0.00793966 FAD + 0.00793966 Pyridoxal phosphate + 0.00793966 S-Adenosyl-L-methionine + 0.261005 L-Glutamate + 0.00793966 Heme + 0.00793966 Mn2+ + 0.409331 Glycine + 0.00793966 Zn2+ + 0.267561 L-Alanine + 0.0424026 GTP + 0.323695 L-Lysine + 0.148326 L-Aspartate + 0.00793966 GSH + 0.00793966 Sulfate + 0.193398 L-Arginine + 0.0261242 CTP + 0.261005 L-Glutamine + 0.216753 L-Serine + 0.00793966 TPP + 0.00793966 Cu2+ + 0.113498 L-Methionine + 0.0282247 UTP + 0.00793966 Ca2+ + 0.0544956 L-Tryptophan + 0.176189 L-Phenylalanine + 41.257 H+ + 0.11104 L-Tyrosine + 0.056954 L-Cysteine + 0.00793966 Tetrahydrofolate + 0.00793966 Cl- + 0.34746 L-Leucine + 0.0143724 dATP + 0.00793966 Putrescine + 0.0819482 L-Histidine + 0.161028 L-Proline + 0.148326 L-Asparagine + 0.00793966 Co2+ + 0.307716 L-Valine + 0.186842 L-Threonine + 0.00793966 Calomide + 0.00793966 10-Formyltetrahydrofolate + 0.00793966 K+ + 0.00793966 Riboflavin + 0.0125019 dGTP + 0.00793966 Mg + 0.00793966 Spermidine + 0.270429 L-Isoleucine + 0.00793966 5-Methyltetrahydrofolate + 0.0125019 dCTP + 0.0143724 TTP + 0.00793966 Siroheme + 0.00180606 Bactoprenyl diphosphate + 0.00793966 Fe2+ + 0.00793966 fe3 + 0.00180606 tcam + 0.00793966 ACP + 0.00793966 2-Demethylmenaquinone 8 + 0.00793966 Menaquinone 8 + 0.00858713 phosphatidylethanolamine dioctadecanoyl + 0.00858713 Phosphatidylglycerol dioctadecanoyl + 0.00793966 Ubiquinone-8 + 0.00180606 Peptidoglycan polymer (n subunits) + 0.00180606 glycerol teichoic acid (n=45), linked, unsubstituted + 0.00180606 glycerol teichoic acid (n=45), linked, D-ala substituted + 0.00180606 glycerol teichoic acid (n=45), linked, glucose substituted + 0.00858713 Diisoheptadecanoylphosphatidylethanolamine + 0.00858713 Dianteisoheptadecanoylphosphatidylethanolamine + 0.00858713 Diisoheptadecanoylphosphatidylglycerol + 0.00858713 Dianteisoheptadecanoylphosphatidylglycerol + 0.00180606 Stearoyllipoteichoic acid (n=24), linked, unsubstituted + 0.00180606 Isoheptadecanoyllipoteichoic acid (n=24), linked, unsubstituted + 0.00180606 Anteisoheptadecanoyllipoteichoic acid (n=24), linked, unsubstituted + 0.00180606 Stearoyllipoteichoic acid (n=24), linked, glucose substituted + 0.00180606 Isoheptadecanoyllipoteichoic acid (n=24), linked, glucose substituted + 0.00180606 Anteisoheptadecanoyllipoteichoic acid (n=24), linked, glucose substituted + 0.00180606 Stearoyllipoteichoic acid (n=24), linked, N-acetyl-D-glucosamine + 0.00180606 Isoheptadecanoyllipoteichoic acid (n=24), linked, N-acetyl-D-glucosamine + 0.00180606 Anteisoheptadecanoyllipoteichoic acid (n=24), linked, N-acetyl-D-glucosamine + 0.00180606 Stearoyllipoteichoic acid (n=24), linked, D-alanine substituted + 0.00180606 Isoheptadecanoyllipoteichoic acid (n=24), linked, D-alanine substituted + 0.00180606 Anteisoheptadecanoyllipoteichoic acid (n=24), linked, D-alanine substituted + 0.00858713 Stearoylcardiolipin (B. subtilis) + 0.00858713 Isoheptadecanoylcardiolipin (B. subtilis) + 0.00858713 Anteisoheptadecanoylcardiolipin (B. subtilis) + Protein biosynthesis + DNA replication + RNA transcription => 45.354 H2O + 41.257 ADP + 41.2491 Phosphate + 0.184895 PPi + 0.00793966 Dimethylbenzimidazole + 0.00793966 Cobinamide + Biomass + 0.00793966 apo-ACP + 0.00722423 Peptidoglycan polymer (n-1 subunits)